A KEGG organism pathway
Organism: Yersinia aldovae (Prokaryotes > Bacteria > Enterobacteria > Yersinia)
Genes are placed on KEGG's reference pathway by orthology. The organism may not use every step.

[Reaction sequence 1]
1) Pyruvate => (S)-2-Acetolactate. (S)-2-Acetolactate + CO2 <=> 2 Pyruvate (R00226, EC 2.2.1.6). Catalysed by acetolactate synthase I/II/III large subunit: ilvB (AT01_2324), alsS (AT01_2657), ilvB (AT01_3186), ilvB (AT01_403); acetolactate synthase I/III small subunit: ilvN (AT01_3187), ilvN (AT01_402); acetolactate synthase II small subunit: ilvM (AT01_2323).
2) (S)-2-Acetolactate <=> 3-Hydroxy-3-methyl-2-oxobutanoic acid (R05071, EC 1.1.1.86). Catalysed by ketol-acid reductoisomerase: ilvC (AT01_2317).
3) 3-Hydroxy-3-methyl-2-oxobutanoic acid => (R)-2,3-Dihydroxy-3-methylbutanoate. (R)-2,3-Dihydroxy-3-methylbutanoate + NADP+ <=> 3-Hydroxy-3-methyl-2-oxobutanoic acid + NADPH + H+ (R04440, EC 1.1.1.86). Catalysed by ketol-acid reductoisomerase: ilvC.
Alternative to steps 2-3: (S)-2-Acetolactate => (R)-2,3-Dihydroxy-3-methylbutanoate. (R)-2,3-Dihydroxy-3-methylbutanoate + NADP+ <=> (S)-2-Acetolactate + NADPH + H+ (R04439, EC 1.1.1.86). Catalysed by ketol-acid reductoisomerase: ilvC.
4) (R)-2,3-Dihydroxy-3-methylbutanoate => 3-Methyl-2-oxobutanoic acid. (R)-2,3-Dihydroxy-3-methylbutanoate <=> 3-Methyl-2-oxobutanoic acid + H2O (R04441, EC 4.2.1.9). Catalysed by dihydroxy-acid dehydratase: ilvD (AT01_2321).
5) 3-Methyl-2-oxobutanoic acid <=> L-Valine. L-Valine + 2-Oxoglutarate <=> 3-Methyl-2-oxobutanoic acid + L-Glutamate (R01214, EC 2.6.1.42). Catalysed by branched-chain amino acid aminotransferase: ilvE (AT01_2322).
6) New starting compound: 2-Oxobutanoate => (S)-2-Aceto-2-hydroxybutanoate. Pyruvate + 2-Oxobutanoate <=> (S)-2-Aceto-2-hydroxybutanoate + CO2 (R08648, EC 2.2.1.6). Catalysed by acetolactate synthase I/II/III large subunit: ilvB, alsS; acetolactate synthase I/III small subunit: ilvN; acetolactate synthase II small subunit: ilvM.
7) (S)-2-Aceto-2-hydroxybutanoate <=> (R)-3-Hydroxy-3-methyl-2-oxopentanoate (R05069, EC 1.1.1.86). Catalysed by ketol-acid reductoisomerase: ilvC.
8) (R)-3-Hydroxy-3-methyl-2-oxopentanoate => (R)-2,3-Dihydroxy-3-methylpentanoate. (R)-2,3-Dihydroxy-3-methylpentanoate + NADP+ <=> (R)-3-Hydroxy-3-methyl-2-oxopentanoate + NADPH + H+ (R05068, EC 1.1.1.86). Catalysed by ketol-acid reductoisomerase: ilvC.
9) (R)-2,3-Dihydroxy-3-methylpentanoate => (S)-3-Methyl-2-oxopentanoic acid. (R)-2,3-Dihydroxy-3-methylpentanoate <=> (S)-3-Methyl-2-oxopentanoic acid + H2O (R05070, EC 4.2.1.9). Catalysed by dihydroxy-acid dehydratase: ilvD.
10) (S)-3-Methyl-2-oxopentanoic acid <=> L-Isoleucine. L-Isoleucine + 2-Oxoglutarate <=> (S)-3-Methyl-2-oxopentanoic acid + L-Glutamate (R02199, EC 2.6.1.42). Catalysed by branched-chain amino acid aminotransferase: ilvE.

[Reaction sequence 2]
1) L-Aspartate => 4-Phospho-L-aspartate. ATP + L-Aspartate <=> ADP + 4-Phospho-L-aspartate (R00480, EC 2.7.2.4). Catalysed by aspartate kinase: AT01_2147; bifunctional aspartokinase / homoserine dehydrogenase 1: AT01_3117; bifunctional aspartokinase / homoserine dehydrogenase 2: AT01_2370.
2) 4-Phospho-L-aspartate => L-Aspartate 4-semialdehyde. L-Aspartate 4-semialdehyde + Orthophosphate + NADP+ <=> 4-Phospho-L-aspartate + NADPH + H+ (R02291, EC 1.2.1.11). Catalysed by aspartate-semialdehyde dehydrogenase: asd (AT01_2651).
3) L-Aspartate 4-semialdehyde => (2S,4S)-4-Hydroxy-2,3,4,5-tetrahydrodipicolinate. L-Aspartate 4-semialdehyde + Pyruvate <=> (2S,4S)-4-Hydroxy-2,3,4,5-tetrahydrodipicolinate + H2O (R10147, EC 4.3.3.7). Catalysed by 4-hydroxy-tetrahydrodipicolinate synthase: dapA (AT01_3604).
4) (2S,4S)-4-Hydroxy-2,3,4,5-tetrahydrodipicolinate => 2,3,4,5-Tetrahydrodipicolinate. 2,3,4,5-Tetrahydrodipicolinate + NAD+ + H2O <=> (2S,4S)-4-Hydroxy-2,3,4,5-tetrahydrodipicolinate + NADH + H+ (R04198, EC 1.17.1.8). Catalysed by 4-hydroxy-tetrahydrodipicolinate reductase: dapB (AT01_3135). Alternatively: 2,3,4,5-Tetrahydrodipicolinate + NADP+ + H2O <=> (2S,4S)-4-Hydroxy-2,3,4,5-tetrahydrodipicolinate + NADPH + H+ (R04199, EC 1.17.1.8). Catalysed by 4-hydroxy-tetrahydrodipicolinate reductase: dapB.
5) 2,3,4,5-Tetrahydrodipicolinate => N-Succinyl-2-L-amino-6-oxoheptanedioate. Succinyl-CoA + 2,3,4,5-Tetrahydrodipicolinate + H2O <=> CoA + N-Succinyl-2-L-amino-6-oxoheptanedioate (R04365, EC 2.3.1.117). Catalysed by 2,3,4,5-tetrahydropyridine-2,6-dicarboxylate N-succinyltransferase: dapD (AT01_1600).
6) N-Succinyl-2-L-amino-6-oxoheptanedioate => N-Succinyl-LL-2,6-diaminoheptanedioate. N-Succinyl-LL-2,6-diaminoheptanedioate + 2-Oxoglutarate <=> N-Succinyl-2-L-amino-6-oxoheptanedioate + L-Glutamate (R04475, EC 2.6.1.17). Catalysed by acetylornithine/N-succinyldiaminopimelate aminotransferase: astC (AT01_2721).
7) N-Succinyl-LL-2,6-diaminoheptanedioate => LL-2,6-Diaminoheptanedioate. N-Succinyl-LL-2,6-diaminoheptanedioate + H2O <=> Succinate + LL-2,6-Diaminoheptanedioate (R02734, EC 3.5.1.18). Catalysed by succinyl-diaminopimelate desuccinylase: dapE (AT01_3612).
8) LL-2,6-Diaminoheptanedioate <=> meso-2,6-Diaminoheptanedioate (R02735, EC 5.1.1.7). Catalysed by diaminopimelate epimerase: dapF (AT01_2278).
9) meso-2,6-Diaminoheptanedioate => L-Lysine. meso-2,6-Diaminoheptanedioate <=> L-Lysine + CO2 (R00451, EC 4.1.1.20). Catalysed by diaminopimelate decarboxylase: lysA (AT01_1652).

[Reaction sequence 3 (genes listed for only part of it)]
1) L-Aspartate => 4-Phospho-L-aspartate. Reaction R00480 (AT01_2147, AT01_3117, AT01_2370), as in step 1 of reaction sequence 2.
2) 4-Phospho-L-aspartate => L-Aspartate 4-semialdehyde. Reaction R02291 (asd), as in step 2 of reaction sequence 2.
3) L-Aspartate 4-semialdehyde => L-Homoserine. L-Homoserine + NAD+ <=> L-Aspartate 4-semialdehyde + NADH + H+ (R01773, EC 1.1.1.3). Catalysed by bifunctional aspartokinase / homoserine dehydrogenase 1: AT01_3117; bifunctional aspartokinase / homoserine dehydrogenase 2: AT01_2370. Alternatively: L-Homoserine + NADP+ <=> L-Aspartate 4-semialdehyde + NADPH + H+ (R01775, EC 1.1.1.3). Catalysed by bifunctional aspartokinase / homoserine dehydrogenase 1: AT01_3117; bifunctional aspartokinase / homoserine dehydrogenase 2: AT01_2370.
4) L-Homoserine => O-Succinyl-L-homoserine. Succinyl-CoA + L-Homoserine <=> CoA + O-Succinyl-L-homoserine (R01777, EC 2.3.1.46). Catalysed by homoserine O-succinyltransferase/O-acetyltransferase: metA (AT01_2154).
5) O-Succinyl-L-homoserine => L-Cystathionine. O-Succinyl-L-homoserine + L-Cysteine <=> L-Cystathionine + Succinate (R03260, EC 2.5.1.48). Catalysed by cystathionine gamma-synthase: metB (AT01_2371).
6) From the product of step 3: L-Homoserine => O-Phospho-L-homoserine. ATP + L-Homoserine <=> ADP + O-Phospho-L-homoserine (R01771, EC 2.7.1.39). Catalysed by homoserine kinase: thrB (AT01_3118).
7) O-Phospho-L-homoserine => L-Cystathionine. Reaction R13363. No gene is listed for this step.
8) L-Cystathionine => L-Homocysteine. L-Cystathionine + H2O <=> L-Homocysteine + Ammonia + Pyruvate (R01286, EC 4.4.1.13). Catalysed by cysteine-S-conjugate beta-lyase: metC (AT01_1935); cysteine-S-conjugate beta-lyase: AT01_444.
9) L-Homocysteine => L-Methionine. 5-Methyltetrahydrofolate + L-Homocysteine <=> Tetrahydrofolate + L-Methionine (R00946, EC 2.1.1.13). Catalysed by 5-methyltetrahydrofolate--homocysteine methyltransferase: metH (AT01_2149). Alternatively: 5-Methyltetrahydropteroyltri-L-glutamate + L-Homocysteine <=> Tetrahydropteroyltri-L-glutamate + L-Methionine (R04405, EC 2.1.1.14). Catalysed by 5-methyltetrahydropteroyltriglutamate--homocysteine methyltransferase: metE (AT01_2221).

[Reaction sequence 4]
1) 5-Phospho-alpha-D-ribose 1-diphosphate => 1-(5-Phospho-D-ribosyl)-ATP. 1-(5-Phospho-D-ribosyl)-ATP + Diphosphate <=> ATP + 5-Phospho-alpha-D-ribose 1-diphosphate (R01071, EC 2.4.2.17). Catalysed by ATP phosphoribosyltransferase: hisG (AT01_3997).
2) 1-(5-Phospho-D-ribosyl)-ATP => Phosphoribosyl-AMP. 1-(5-Phospho-D-ribosyl)-ATP + H2O <=> Phosphoribosyl-AMP + Diphosphate (R04035, EC 3.6.1.31). Catalysed by phosphoribosyl-AMP cyclohydrolase / phosphoribosyl-ATP pyrophosphohydrolase: hisE (AT01_3990).
3) Phosphoribosyl-AMP => 5-(5-Phospho-D-ribosylaminoformimino)-1-(5-phosphoribosyl)-imidazole-4-carboxamide. Phosphoribosyl-AMP + H2O <=> 5-(5-Phospho-D-ribosylaminoformimino)-1-(5-phosphoribosyl)-imidazole-4-carboxamide (R04037, EC 3.5.4.19). Catalysed by phosphoribosyl-AMP cyclohydrolase / phosphoribosyl-ATP pyrophosphohydrolase: hisE.
4) 5-(5-Phospho-D-ribosylaminoformimino)-1-(5-phosphoribosyl)-imidazole-4-carboxamide <=> N-(5'-Phospho-D-1'-ribulosylformimino)-5-amino-1-(5''-phospho-D-ribosyl)-4-imidazolecarboxamide (R04640, EC 5.3.1.16). Catalysed by phosphoribosylformimino-5-aminoimidazole carboxamide ribotide isomerase: hisA (AT01_3992).
5) N-(5'-Phospho-D-1'-ribulosylformimino)-5-amino-1-(5''-phospho-D-ribosyl)-4-imidazolecarboxamide => D-erythro-1-(Imidazol-4-yl)glycerol 3-phosphate. N-(5'-Phospho-D-1'-ribulosylformimino)-5-amino-1-(5''-phospho-D-ribosyl)-4-imidazolecarboxamide + L-Glutamine <=> D-erythro-1-(Imidazol-4-yl)glycerol 3-phosphate + 1-(5'-Phosphoribosyl)-5-amino-4-imidazolecarboxamide + L-Glutamate (R04558, EC 4.3.2.10). Catalysed by imidazole glycerol-phosphate synthase subunit HisF: hisF (AT01_3991); imidazole glycerol-phosphate synthase subunit HisH: hisH (AT01_3993).
6) D-erythro-1-(Imidazol-4-yl)glycerol 3-phosphate => 3-(Imidazol-4-yl)-2-oxopropyl phosphate. D-erythro-1-(Imidazol-4-yl)glycerol 3-phosphate <=> 3-(Imidazol-4-yl)-2-oxopropyl phosphate + H2O (R03457, EC 4.2.1.19). Catalysed by imidazoleglycerol-phosphate dehydratase / histidinol-phosphatase: hisB (AT01_3994).
7) 3-(Imidazol-4-yl)-2-oxopropyl phosphate => L-Histidinol phosphate. L-Histidinol phosphate + 2-Oxoglutarate <=> 3-(Imidazol-4-yl)-2-oxopropyl phosphate + L-Glutamate (R03243, EC 2.6.1.9). Catalysed by histidinol-phosphate aminotransferase: AT01_3327, hisC (AT01_3995).
8) L-Histidinol phosphate => L-Histidinol. L-Histidinol phosphate + H2O <=> L-Histidinol + Orthophosphate (R03013, EC 3.1.3.15). Catalysed by imidazoleglycerol-phosphate dehydratase / histidinol-phosphatase: hisB.
9) L-Histidinol => L-Histidinal. L-Histidinol + NAD+ <=> L-Histidinal + NADH + H+ (R03012, EC 1.1.1.23). Catalysed by histidinol dehydrogenase: hisD (AT01_3996).
10) L-Histidinal => L-Histidine. L-Histidinal + H2O + NAD+ <=> L-Histidine + NADH + H+ (R01163, EC 1.1.1.23). Catalysed by histidinol dehydrogenase: hisD.

[Reaction sequence 5]
1) Phosphoenolpyruvate + D-Erythrose 4-phosphate => 2-Dehydro-3-deoxy-D-arabino-heptonate 7-phosphate. Phosphoenolpyruvate + D-Erythrose 4-phosphate + H2O <=> 2-Dehydro-3-deoxy-D-arabino-heptonate 7-phosphate + Orthophosphate (R01826, EC 2.5.1.54). Catalysed by 3-deoxy-7-phosphoheptulonate synthase: AT01_273, AT01_3370, AT01_3828.
2) 2-Dehydro-3-deoxy-D-arabino-heptonate 7-phosphate => 3-Dehydroquinate. 2-Dehydro-3-deoxy-D-arabino-heptonate 7-phosphate <=> 3-Dehydroquinate + Orthophosphate (R03083, EC 4.2.3.4). Catalysed by 3-dehydroquinate synthase: aroB (AT01_2701).
3) 3-Dehydroquinate => 3-Dehydroshikimate. 3-Dehydroquinate <=> 3-Dehydroshikimate + H2O (R03084, EC 4.2.1.10). Catalysed by 3-dehydroquinate dehydratase II: aroQ (AT01_2092).
4) 3-Dehydroshikimate => Shikimate. Shikimate + NADP+ <=> 3-Dehydroshikimate + NADPH + H+ (R02413, EC 1.1.1.25). Catalysed by shikimate dehydrogenase: aroE (AT01_2827).
5) Shikimate => Shikimate 3-phosphate. ATP + Shikimate <=> ADP + Shikimate 3-phosphate (R02412, EC 2.7.1.71). Catalysed by shikimate kinase: aroL (AT01_1503), aroK (AT01_2700).
6) Shikimate 3-phosphate => 5-O-(1-Carboxyvinyl)-3-phosphoshikimate. Phosphoenolpyruvate + Shikimate 3-phosphate <=> Orthophosphate + 5-O-(1-Carboxyvinyl)-3-phosphoshikimate (R03460, EC 2.5.1.19). Catalysed by 3-phosphoshikimate 1-carboxyvinyltransferase: aroA (AT01_974).
7) 5-O-(1-Carboxyvinyl)-3-phosphoshikimate => Chorismate. 5-O-(1-Carboxyvinyl)-3-phosphoshikimate <=> Chorismate + Orthophosphate (R01714, EC 4.2.3.5). Catalysed by chorismate synthase: aroC (AT01_1234).

[Reaction sequence 6]
1) Chorismate => Anthranilate. Chorismate + Ammonia <=> Anthranilate + Pyruvate + H2O (R00985, EC 4.1.3.27). Catalysed by anthranilate synthase component I: trpE (AT01_497); anthranilate synthase component II: trpG (AT01_498). Alternatively: Chorismate + L-Glutamine <=> Anthranilate + Pyruvate + L-Glutamate (R00986, EC 4.1.3.27). Catalysed by anthranilate synthase component I: trpE; anthranilate synthase component II: trpG.
2) Anthranilate => N-(5-Phospho-D-ribosyl)anthranilate. N-(5-Phospho-D-ribosyl)anthranilate + Diphosphate <=> Anthranilate + 5-Phospho-alpha-D-ribose 1-diphosphate (R01073, EC 2.4.2.18). Catalysed by anthranilate phosphoribosyltransferase: trpD (AT01_499).
3) N-(5-Phospho-D-ribosyl)anthranilate <=> 1-(2-Carboxyphenylamino)-1-deoxy-D-ribulose 5-phosphate (R03509, EC 5.3.1.24). Catalysed by indole-3-glycerol phosphate synthase / phosphoribosylanthranilate isomerase: AT01_500.
4) 1-(2-Carboxyphenylamino)-1-deoxy-D-ribulose 5-phosphate => Indoleglycerol phosphate. 1-(2-Carboxyphenylamino)-1-deoxy-D-ribulose 5-phosphate <=> Indoleglycerol phosphate + CO2 + H2O (R03508, EC 4.1.1.48). Catalysed by indole-3-glycerol phosphate synthase / phosphoribosylanthranilate isomerase: AT01_500.
5) Indoleglycerol phosphate => L-Tryptophan. L-Serine + Indoleglycerol phosphate <=> L-Tryptophan + D-Glyceraldehyde 3-phosphate + H2O (R02722, EC 4.2.1.20). Catalysed by tryptophan synthase alpha chain: trpA (AT01_502); tryptophan synthase beta chain: trpB (AT01_501).

[Reaction sequence 7]
1) Glycerone phosphate <=> D-Glyceraldehyde 3-phosphate. D-Glyceraldehyde 3-phosphate <=> Glycerone phosphate (R01015, EC 5.3.1.1). Catalysed by triosephosphate isomerase (TIM): tpiA (AT01_2389).
2) D-Glyceraldehyde 3-phosphate <=> 3-Phospho-D-glyceroyl phosphate. D-Glyceraldehyde 3-phosphate + Orthophosphate + NAD+ <=> 3-Phospho-D-glyceroyl phosphate + NADH + H+ (R01061, EC 1.2.1.12). Catalysed by glyceraldehyde 3-phosphate dehydrogenase (phosphorylating): gap (AT01_545).
3) 3-Phospho-D-glyceroyl phosphate <=> 3-Phospho-D-glycerate. ATP + 3-Phospho-D-glycerate <=> ADP + 3-Phospho-D-glyceroyl phosphate (R01512, EC 2.7.2.3). Catalysed by phosphoglycerate kinase: AT01_1735.
4) 3-Phospho-D-glycerate <=> 2-Phospho-D-glycerate. 2-Phospho-D-glycerate <=> 3-Phospho-D-glycerate (R01518, EC 5.4.2.11, 5.4.2.12). Catalysed by 2,3-bisphosphoglycerate-dependent phosphoglycerate mutase: gpmA (AT01_3829); 2,3-bisphosphoglycerate-independent phosphoglycerate mutase: gpmI (AT01_2403); 2,3-bisphosphoglycerate-dependent phosphoglycerate mutase: AT01_3114.
5) 2-Phospho-D-glycerate <=> Phosphoenolpyruvate. 2-Phospho-D-glycerate <=> Phosphoenolpyruvate + H2O (R00658, EC 4.2.1.11). Catalysed by enolase 1/2/3: eno (AT01_3275).
6) Phosphoenolpyruvate => Pyruvate. ATP + Pyruvate <=> ADP + Phosphoenolpyruvate (R00200, EC 2.7.1.40). Catalysed by pyruvate kinase: pyk (AT01_287), pyk (AT01_580).

[Reaction sequence 8]
1) L-Glutamate => N-Acetyl-L-glutamate. Acetyl-CoA + L-Glutamate <=> CoA + N-Acetyl-L-glutamate (R00259, EC 2.3.1.1). Catalysed by amino-acid N-acetyltransferase: argA (AT01_1625).
2) N-Acetyl-L-glutamate => N-Acetyl-L-glutamate 5-phosphate. ATP + N-Acetyl-L-glutamate <=> ADP + N-Acetyl-L-glutamate 5-phosphate (R02649, EC 2.7.2.8). Catalysed by acetylglutamate kinase: argB (AT01_2361).
3) N-Acetyl-L-glutamate 5-phosphate => N-Acetyl-L-glutamate 5-semialdehyde. N-Acetyl-L-glutamate 5-semialdehyde + Orthophosphate + NADP+ <=> N-Acetyl-L-glutamate 5-phosphate + NADPH + H+ (R03443, EC 1.2.1.38). Catalysed by N-acetyl-gamma-glutamyl-phosphate reductase: argC (AT01_2362).
4) N-Acetyl-L-glutamate 5-semialdehyde => N-Acetylornithine. N-Acetylornithine + 2-Oxoglutarate <=> N-Acetyl-L-glutamate 5-semialdehyde + L-Glutamate (R02283, EC 2.6.1.11). Catalysed by acetylornithine/N-succinyldiaminopimelate aminotransferase: astC.
5) N-Acetylornithine => L-Ornithine. N-Acetylornithine + H2O <=> Acetate + L-Ornithine (R00669, EC 3.5.1.16). Catalysed by acetylornithine deacetylase: argE (AT01_2363).

[Reaction sequence 9]
1) D-Fructose 6-phosphate + D-Glyceraldehyde 3-phosphate <=> D-Erythrose 4-phosphate + D-Xylulose 5-phosphate (R01067, EC 2.2.1.1). Catalysed by transketolase: tkt (AT01_1737).
2) D-Erythrose 4-phosphate + D-Fructose 6-phosphate <=> Sedoheptulose 7-phosphate + D-Glyceraldehyde 3-phosphate. Sedoheptulose 7-phosphate + D-Glyceraldehyde 3-phosphate <=> D-Erythrose 4-phosphate + D-Fructose 6-phosphate (R08575, EC 2.2.1.2). Catalysed by transaldolase: tal (AT01_3121).
3) Sedoheptulose 7-phosphate + D-Glyceraldehyde 3-phosphate <=> D-Ribose 5-phosphate + D-Xylulose 5-phosphate (R01641, EC 2.2.1.1). Catalysed by transketolase: tkt.
4) D-Xylulose 5-phosphate <=> D-Ribulose 5-phosphate. D-Ribulose 5-phosphate <=> D-Xylulose 5-phosphate (R01529, EC 5.1.3.1). Catalysed by ribulose-phosphate 3-epimerase: rpe (AT01_2704).
5) D-Ribulose 5-phosphate <=> D-Ribose 5-phosphate. D-Ribose 5-phosphate <=> D-Ribulose 5-phosphate (R01056, EC 5.3.1.6). Catalysed by ribose 5-phosphate isomerase A: rpiA (AT01_1728).

[Reaction sequence 10]
1) 3-Phospho-D-glycerate <=> 3-Phosphonooxypyruvate. 3-Phospho-D-glycerate + NAD+ <=> 3-Phosphonooxypyruvate + NADH + H+ (R01513, EC 1.1.1.95). Catalysed by D-3-phosphoglycerate dehydrogenase / 2-oxoglutarate reductase: AT01_1726.
2) 3-Phosphonooxypyruvate <=> O-Phospho-L-serine. O-Phospho-L-serine + 2-Oxoglutarate <=> 3-Phosphonooxypyruvate + L-Glutamate (R04173, EC 2.6.1.52). Catalysed by phosphoserine aminotransferase: serC (AT01_975).
3) O-Phospho-L-serine => L-Serine. O-Phospho-L-serine + H2O <=> L-Serine + Orthophosphate (R00582, EC 3.1.3.3). Catalysed by phosphoserine phosphatase: serB (AT01_3097).

[Reaction sequence 11]
1) Chorismate <=> Prephenate (R01715, EC 5.4.99.5). Catalysed by chorismate mutase / prephenate dehydratase: pheA (AT01_3372); chorismate mutase / prephenate dehydrogenase: tyrA (AT01_3371).
2) Prephenate => Phenylpyruvate. Prephenate <=> Phenylpyruvate + H2O + CO2 (R01373, EC 4.2.1.51, 4.2.1.91). Catalysed by cyclohexadienyl dehydratase: AT01_3326; chorismate mutase / prephenate dehydratase: pheA.
3) Phenylpyruvate => L-Phenylalanine. L-Phenylalanine + 2-Oxoglutarate <=> Phenylpyruvate + L-Glutamate (R00694, EC 2.6.1.1, 2.6.1.57, 2.6.1.9). Catalysed by aspartate aminotransferase: aspC (AT01_951); histidinol-phosphate aminotransferase: AT01_3327, hisC; aromatic-amino-acid transaminase: tyrB (AT01_2123).

[Reaction sequence 12]
1) Chorismate => Prephenate. Reaction R01715 (pheA, tyrA), as in step 1 of reaction sequence 11.
2) Prephenate => 3-(4-Hydroxyphenyl)pyruvate. Prephenate + NAD+ <=> 3-(4-Hydroxyphenyl)pyruvate + CO2 + NADH + H+ (R01728, EC 1.3.1.12). Catalysed by chorismate mutase / prephenate dehydrogenase: tyrA.
3) 3-(4-Hydroxyphenyl)pyruvate => L-Tyrosine. L-Tyrosine + 2-Oxoglutarate <=> 3-(4-Hydroxyphenyl)pyruvate + L-Glutamate (R00734, EC 2.6.1.1, 2.6.1.57, 2.6.1.9). Catalysed by aspartate aminotransferase: aspC; histidinol-phosphate aminotransferase: AT01_3327, hisC; aromatic-amino-acid transaminase: tyrB.

[Reaction sequence 13]
1) Oxaloacetate + Acetyl-CoA => Citrate. Citrate + CoA <=> Acetyl-CoA + H2O + Oxaloacetate (R00351, EC 2.3.3.1). Catalysed by citrate synthase: gltA (AT01_3798).
2) Citrate => Isocitrate. Citrate <=> cis-Aconitate + H2O (R01325, EC 4.2.1.3). Catalysed by aconitate hydratase: acnA (AT01_485); aconitate hydratase 2 / 2-methylisocitrate dehydratase: acnB (AT01_3231). Then: Isocitrate <=> cis-Aconitate + H2O (R01900, EC 4.2.1.3). Catalysed by aconitate hydratase: acnA; aconitate hydratase 2 / 2-methylisocitrate dehydratase: acnB. Alternatively: Citrate <=> Isocitrate (R01324, EC 4.2.1.3). Catalysed by aconitate hydratase: acnA; aconitate hydratase 2 / 2-methylisocitrate dehydratase: acnB.
3) Isocitrate => 2-Oxoglutarate. Isocitrate + NADP+ <=> Oxalosuccinate + NADPH + H+ (R01899, EC 1.1.1.42). Catalysed by isocitrate dehydrogenase: icd (AT01_853). Then: Oxalosuccinate <=> 2-Oxoglutarate + CO2 (R00268, EC 1.1.1.42). Catalysed by isocitrate dehydrogenase: icd. Alternatively: Isocitrate + NADP+ <=> 2-Oxoglutarate + CO2 + NADPH + H+ (R00267, EC 1.1.1.42). Catalysed by isocitrate dehydrogenase: icd.

[Reaction sequence 14]
1) L-Glutamate => L-Glutamyl 5-phosphate. ATP + L-Glutamate <=> ADP + L-Glutamyl 5-phosphate (R00239, EC 2.7.2.11). Catalysed by glutamate 5-kinase: proB (AT01_1515).
2) L-Glutamyl 5-phosphate => L-Glutamate 5-semialdehyde. L-Glutamate 5-semialdehyde + Orthophosphate + NADP+ <=> L-Glutamyl 5-phosphate + NADPH + H+ (R03313, EC 1.2.1.41). Catalysed by glutamate-5-semialdehyde dehydrogenase: proA (AT01_1514).
3) L-Glutamate 5-semialdehyde => (S)-1-Pyrroline-5-carboxylate. L-Glutamate 5-semialdehyde <=> (S)-1-Pyrroline-5-carboxylate + H2O (R03314). Non-enzymatic.
4) (S)-1-Pyrroline-5-carboxylate => L-Proline. L-Proline + NADP+ <=> (S)-1-Pyrroline-5-carboxylate + NADPH + H+ (R01251, EC 1.5.1.2). Catalysed by pyrroline-5-carboxylate reductase: proC (AT01_1755).

[Reaction sequence 15]
1) Carbamoyl phosphate + L-Ornithine => L-Citrulline. Carbamoyl phosphate + L-Ornithine <=> Orthophosphate + L-Citrulline (R01398, EC 2.1.3.3). Catalysed by ornithine carbamoyltransferase: argF (AT01_3011).
2) L-Citrulline + L-Aspartate => N-(L-Arginino)succinate. ATP + L-Citrulline + L-Aspartate <=> AMP + Diphosphate + N-(L-Arginino)succinate (R01954, EC 6.3.4.5). Catalysed by argininosuccinate synthase: argG (AT01_4087).
3) N-(L-Arginino)succinate => L-Arginine + Fumarate. N-(L-Arginino)succinate <=> Fumarate + L-Arginine (R01086, EC 4.3.2.1). Catalysed by argininosuccinate lyase: argH (AT01_2360).

[Reaction sequence 16]
1) L-Serine => O-Acetyl-L-serine. L-Serine + Acetyl-CoA <=> O-Acetyl-L-serine + CoA (R00586, EC 2.3.1.30). Catalysed by serine O-acetyltransferase: cysE (AT01_2398).
2) O-Acetyl-L-serine + Hydrogen sulfide => L-Cysteine. O-Acetyl-L-serine + Hydrogen sulfide <=> L-Cysteine + Acetate (R00897, EC 2.5.1.47). Catalysed by cysteine synthase: AT01_1446, cysK (AT01_3641).

[Reaction sequence 17]
1) L-Serine + L-Homocysteine => L-Cystathionine. L-Serine + L-Homocysteine <=> L-Cystathionine + H2O (R01290, EC 4.2.1.22). Catalysed by cystathionine beta-synthase: AT01_1034.
2) L-Cystathionine => L-Cysteine. L-Cystathionine + H2O <=> L-Cysteine + Ammonia + 2-Oxobutanoate (R01001, EC 4.4.1.1). Catalysed by cystathionine gamma-lyase: AT01_1035, metC (AT01_3688).

[Reaction sequence 18 (genes listed for only part of it)]
1) L-Methionine => S-Adenosyl-L-methionine. Orthophosphate + Diphosphate + S-Adenosyl-L-methionine <=> ATP + L-Methionine + H2O (R00177, EC 2.5.1.6). Catalysed by S-adenosylmethionine synthetase: metK (AT01_1741).
2) S-Adenosyl-L-methionine => S-Adenosyl-L-homocysteine. Reaction R10404. No gene is listed for this step.
3) S-Adenosyl-L-homocysteine => S-Ribosyl-L-homocysteine. S-Adenosyl-L-homocysteine + H2O <=> S-Ribosyl-L-homocysteine + Adenine (R00194, EC 3.2.2.9). Catalysed by adenosylhomocysteine nucleosidase: mtnN (AT01_3265).
4) S-Ribosyl-L-homocysteine => L-Homocysteine. S-Ribosyl-L-homocysteine <=> (S)-4,5-Dihydroxypentane-2,3-dione + L-Homocysteine (R01291, EC 4.4.1.21). Catalysed by S-ribosylhomocysteine lyase: luxS (AT01_3359).
5) L-Homocysteine => L-Cystathionine. Reaction R10305. No gene is listed for this step.
6) L-Cystathionine => L-Cysteine. Reaction R01001 (AT01_1035, metC), as in step 2 of reaction sequence 17.

[Reaction sequence 19 (genes listed for only part of it)]
1) Pyruvate => (R)-2-Methylmalate. Reaction R07399. No gene is listed for this step.
2) (R)-2-Methylmalate => 2-Methylmaleate. (R)-2-Methylmalate <=> 2-Methylmaleate + H2O (R03896, EC 4.2.1.35). Catalysed by 3-isopropylmalate/(R)-2-methylmalate dehydratase large subunit: leuC (AT01_3181); 3-isopropylmalate/(R)-2-methylmalate dehydratase small subunit: leuD (AT01_3180).
3) 2-Methylmaleate => D-erythro-3-Methylmalate. 2-Methylmaleate + H2O <=> D-erythro-3-Methylmalate (R03898, EC 4.2.1.35). Catalysed by 3-isopropylmalate/(R)-2-methylmalate dehydratase large subunit: leuC; 3-isopropylmalate/(R)-2-methylmalate dehydratase small subunit: leuD.
4) D-erythro-3-Methylmalate => 2-Oxobutanoate. 2-Oxobutanoate + CO2 + NADH + H+ <=> D-erythro-3-Methylmalate + NAD+ (R00994, EC 1.1.1.85). Catalysed by 3-isopropylmalate dehydrogenase: leuB (AT01_3182).

[Reaction sequence 20 (genes listed for only part of it)]
1) D-Ribulose 5-phosphate + Formaldehyde <=> D-arabino-Hex-3-ulose 6-phosphate. Reaction R05338. No gene is listed for this step.
2) D-arabino-Hex-3-ulose 6-phosphate <=> D-Fructose 6-phosphate. Reaction R05339. No gene is listed for this step.
3) D-Fructose 6-phosphate <=> D-Fructose 1,6-bisphosphate. ATP + D-Fructose 6-phosphate <=> ADP + D-Fructose 1,6-bisphosphate (R00756, EC 2.7.1.11). Catalysed by 6-phosphofructokinase 1: pfkA (AT01_2391); 6-phosphofructokinase 2: pfkB (AT01_3506).
4) D-Fructose 1,6-bisphosphate <=> D-Glyceraldehyde 3-phosphate. D-Fructose 1,6-bisphosphate <=> Glycerone phosphate + D-Glyceraldehyde 3-phosphate (R01068, EC 4.1.2.13). Catalysed by fructose-bisphosphate aldolase, class II: fbaA (AT01_1734), kbaY (AT01_42).

[Further reactions]
N-Acetyl-L-citrulline => L-Citrulline. N-Acetyl-L-citrulline + H2O <=> Acetate + L-Citrulline (R09107, EC 3.5.1.16). Catalysed by acetylornithine deacetylase: argE.
L-Threonine => 2-Oxobutanoate. L-Threonine <=> 2-Oxobutanoate + Ammonia (R00996, EC 4.3.1.19). Catalysed by threonine dehydratase: ilvA (AT01_2320), AT01_2523, ilvA (AT01_2858).
O-Phospho-L-homoserine => L-Threonine. O-Phospho-L-homoserine + H2O <=> L-Threonine + Orthophosphate (R01466, EC 4.2.3.1). Catalysed by threonine synthase: thrC (AT01_3119).
Prephenate => L-Arogenate. Oxaloacetate + L-Arogenate <=> L-Aspartate + Prephenate (R01731, EC 2.6.1.57). Catalysed by aromatic-amino-acid transaminase: tyrB.
L-Arogenate => L-Phenylalanine. L-Arogenate <=> L-Phenylalanine + H2O + CO2 (R00691, EC 4.2.1.51, 4.2.1.91). Catalysed by cyclohexadienyl dehydratase: AT01_3326; chorismate mutase / prephenate dehydratase: pheA.
D-Ribose 5-phosphate => 5-Phospho-alpha-D-ribose 1-diphosphate. ATP + D-Ribose 5-phosphate <=> AMP + 5-Phospho-alpha-D-ribose 1-diphosphate (R01049, EC 2.7.6.1). Catalysed by ribose-phosphate pyrophosphokinase: prs (AT01_624).
3-Methyl-2-oxobutanoic acid => alpha-Isopropylmalate. alpha-Isopropylmalate + CoA <=> Acetyl-CoA + 3-Methyl-2-oxobutanoic acid + H2O (R01213, EC 2.3.3.13). Catalysed by 2-isopropylmalate synthase: leuA (AT01_3183).
alpha-Isopropylmalate => (2R,3S)-3-Isopropylmalate. (2R,3S)-3-Isopropylmalate <=> alpha-Isopropylmalate (R10170, EC 4.2.1.33). Catalysed by 3-isopropylmalate/(R)-2-methylmalate dehydratase large subunit: leuC; 3-isopropylmalate/(R)-2-methylmalate dehydratase small subunit: leuD.
(2R,3S)-3-Isopropylmalate => 4-Methyl-2-oxopentanoate. (2R,3S)-3-Isopropylmalate + NAD+ <=> 4-Methyl-2-oxopentanoate + CO2 + NADH + H+ (R10052, EC 1.1.1.85). Catalysed by 3-isopropylmalate dehydrogenase: leuB.
L-Aspartate <=> Oxaloacetate. L-Aspartate + 2-Oxoglutarate <=> Oxaloacetate + L-Glutamate (R00355, EC 2.6.1.1). Catalysed by aspartate aminotransferase: aspC.
L-Aspartate => L-Asparagine. ATP + L-Aspartate + Ammonia <=> AMP + Diphosphate + L-Asparagine (R00483, EC 6.3.1.1). Catalysed by aspartate--ammonia ligase: asnA (AT01_2480).
L-Aspartate => L-Asparagine. ATP + L-Aspartate + L-Glutamine + H2O <=> AMP + Diphosphate + L-Asparagine + L-Glutamate (R00578, EC 6.3.5.4). Catalysed by asparagine synthase (glutamine-hydrolysing): asnB (AT01_3762).
L-Glutamate => L-Glutamine. ATP + L-Glutamate + Ammonia <=> ADP + Orthophosphate + L-Glutamine (R00253, EC 6.3.1.2). Catalysed by glutamine synthetase: glnA (AT01_2452).
L-Glutamine => L-Glutamate. 2 L-Glutamate + NADP+ <=> L-Glutamine + 2-Oxoglutarate + NADPH + H+ (R00114, EC 1.4.1.13). Catalysed by glutamate synthase (NADPH) large chain: AT01_2020; glutamate synthase (NADPH) small chain: AT01_2021.
L-Threonine <=> Glycine. L-Threonine <=> Glycine + Acetaldehyde (R00751, EC 4.1.2.48). Catalysed by threonine aldolase: ltaE (AT01_1005).
Glycine <=> L-Serine. 5,10-Methylenetetrahydrofolate + Glycine + H2O <=> Tetrahydrofolate + L-Serine (R00945, EC 2.1.2.1). Catalysed by glycine hydroxymethyltransferase: AT01_3521.
L-Serine => Pyruvate. L-Serine <=> Pyruvate + Ammonia (R00220, EC 4.3.1.17, 4.3.1.19). Catalysed by L-serine dehydratase: AT01_1032, AT01_806; threonine dehydratase: ilvA, AT01_2523.
2-Oxoglutarate <=> L-Glutamate. L-Alanine + 2-Oxoglutarate <=> Pyruvate + L-Glutamate (R00258, EC 2.6.1.2). Catalysed by alanine-synthesizing transaminase: AT01_1185.
(S)-1-Pyrroline-5-carboxylate => L-Proline. L-Proline + NAD+ <=> (S)-1-Pyrroline-5-carboxylate + NADH + H+ (R01248, EC 1.5.1.2). Catalysed by pyrroline-5-carboxylate reductase: proC.
O-Phospho-L-serine => L-Cysteine. O-Phospho-L-serine + Hydrogen sulfide <=> L-Cysteine + Orthophosphate (R07274, EC 2.5.1.47). Catalysed by cysteine synthase: AT01_1446, cysK.
O-Acetyl-L-serine => S-Sulfo-L-cysteine. O-Acetyl-L-serine + Thiosulfate <=> S-Sulfo-L-cysteine + Acetate (R03132, EC 2.5.1.144). Catalysed by S-sulfo-L-cysteine synthase (O-acetyl-L-serine-dependent): cysM (AT01_3635).
L-Histidinol => L-Histidine. L-Histidinol + 2 NAD+ + H2O <=> L-Histidine + 2 NADH + 2 H+ (R01158, EC 1.1.1.23). Catalysed by histidinol dehydrogenase: hisD.
L-Leucine <=> 4-Methyl-2-oxopentanoate. L-Leucine + 2-Oxoglutarate <=> 4-Methyl-2-oxopentanoate + L-Glutamate (R01090, EC 2.6.1.42). Catalysed by branched-chain amino acid aminotransferase: ilvE.

Name of this pathway: Biosynthesis of amino acids - Yersinia aldovae
KEGG pathway yal01230
Class: Pathway map

[Modules complete in this genome]
Valine/isoleucine biosynthesis, pyruvate => valine / 2-oxobutanoate => isoleucine (M00019)
Serine biosynthesis, glycerate-3P => serine (M00020)
Cysteine biosynthesis, serine => cysteine (M00021)
Shikimate pathway, phosphoenolpyruvate + erythrose-4P => chorismate (M00022)
Tryptophan biosynthesis, chorismate => tryptophan (M00023)
Phenylalanine biosynthesis, chorismate => phenylpyruvate => phenylalanine (M00024)
Tyrosine biosynthesis, chorismate => HPP => tyrosine (M00025)
Histidine biosynthesis, PRPP => histidine (M00026)
Ornithine biosynthesis, glutamate => ornithine (M00028)
Cysteine biosynthesis, homocysteine + serine => cysteine (M00338)
Citrate cycle, first carbon oxidation, oxaloacetate => 2-oxoglutarate (M00010)
Glycolysis, core module involving three-carbon compounds (M00002)
PRPP biosynthesis, ribose-5P => PRPP (M00005)
Pentose phosphate pathway, non-oxidative phase, fructose-6P => ribose-5P (M00007)
Proline biosynthesis, glutamate => proline (M00015)
Lysine biosynthesis, succinyl-DAP pathway, aspartate => lysine (M00016)
Methionine biosynthesis, aspartate => homoserine => methionine (M00017)
Threonine biosynthesis, aspartate => homoserine => threonine (M00018)
Isoleucine biosynthesis, threonine => 2-oxobutanoate => isoleucine (M00570)
Leucine biosynthesis, 2-oxoisovalerate => 2-oxoisocaproate (M00432)
Arginine biosynthesis, ornithine => arginine (M00844)
